Generated by homology with MetaCyc database (JunGeng/Microbiota-D3): dTDP-4-O-demethyl-beta-L-noviose biosynthesis
Organism: Ruminococcus champanellensis 18P13 = JCM 17042
3 reactions and 3 genes.

1. glucose-1-phosphate thymidylyltransferase;dTDP-glucose pyrophosphorylase (DTDPGLUCOSEPP-RXN), EC 2.7.7.24
   alpha-D-glucopyranose 1-phosphate + H+ + dTTP → dTDP-alpha-D-glucose + diphosphate  (system)
   Genes: rfbA [WP_015557288.1]

2. dTDP-glucose 4,6-dehydratase;dTDP-D-glucose 4,6-dehydratase;dTDP-glucose-4,6-dehydratase (DTDPGLUCDEHYDRAT-RXN), EC 4.2.1.46
   dTDP-alpha-D-glucose → dTDP-4-dehydro-6-deoxy-alpha-D-glucopyranose + H2O  (system)
   Genes: rfbB [WP_015557287.1]

3. dTDP-4-dehydro-6-deoxy-alpha-D-glucose 3,5-epimerase;dTDP-4-dehydrorhamnose 3,5-epimerase;dTDP-4-keto-6-deoxyglucose 3,5-epimerase;dTDP-4-dehydro-6-deoxy-glucose-3,5-epimerase;dTDP-alpha-L-rhamnose synthase (DTDPDEHYDRHAMEPIM-RXN), EC 5.1.3.13
   dTDP-4-dehydro-6-deoxy-alpha-D-glucopyranose → dTDP-4-dehydro-beta-L-rhamnose  (system)
   Genes: rfbC [WP_015557284.1]